One subsystem of SRR9219957.asm1 (Gibbons-Lab/2021_microbiome_course_data), a genome-scale metabolic model of an organism or community that the file does not name: 13 reactions and 12 genes.
The model file names no subsystems; reactions are grouped by the subsystem or pathway that their identifiers have in BiGG, VMH, KEGG or MetaCyc, so a group may be only a fragment of its pathway.

- H2O + Lactose-6-phosphate ⇌ D-Galactose 6-phosphate + Beta-D-Glucose in the cytosol. 6-phospho-beta-galactosidase, encoded by k141_34_45.
- ATP + Beta-D-Glucose → ADP + Beta D glucose 6 phosphate + H+ in the cytosol. ATP D-glucose 6-phosphotransferase, encoded by k141_7_84.
- D-Glucose ⇌ Beta-D-Glucose in the cytosol. Alpha-D-Glucose 1-epimerase, encoded by k141_18_41.
- Arbutin 6-phosphate + H2O → Beta D glucose 6 phosphate + Hydroquinone in the cytosol. Arbutin 6-phosphate glucohydrolase, encoded by k141_34_186.
- (S)-2-Acetolactate + H+ → R Acetoin + CO2 in the cytosol. Acetolactate decarboxylase (EC 4.1.1.5), encoded by k141_34_24.
- N-Acetyl-D-mannosamine + ATP → N-Acetyl-D-mannosamine 6-phosphate + ADP + H+ in the cytosol. N-acetyl-D-mannosamine kinase, encoded by k141_35_9.
- ATP + D-Gluconate → 6-Phospho-D-gluconate + ADP + H+ in the cytosol. Gluconokinase, encoded by k141_36_110.
- ATP + D-Glucose → ADP + D-Glucose 6-phosphate + H+ in the cytosol. Hexokinase (D-glucose:ATP), encoded by k141_7_84.
- ATP + D-Fructose → ADP + D-Fructose 6-phosphate + H+ in the cytosol. Hexokinase (D-fructose:ATP), encoded by k141_58_161.
- ATP + Deamino-NAD+ + Ammonium → AMP + NAD+ + Diphosphate + H+ in the cytosol. NAD synthase (nh3), encoded by k141_58_147.
- 2-Phosphoglycolate + H2O → Glycolate + Phosphate in the cytosol. Phosphoglycolate phosphatase, encoded by k141_27_2.
- ATP + D-Ribose → ADP + Alpha-D-Ribose 5-phosphate + H+ in the cytosol. Ribokinase reversible, encoded by k141_58_161.
- ATP + D-Tagatose 6-phosphate → ADP + D-Tagatose 1,6-biphosphate + H+ in the cytosol. Tagatose-6-phosphate kinase, encoded by k141_58_222 and k141_58_223.

Subsystem: Carbohydrate Metabolism